SRR9220675.asm1 (Gibbons-Lab/2021_microbiome_course_data): Secondary transporters
Organism: an organism or community that the file does not name
5 reactions and 4 genes.
The model file names no subsystems; reactions are grouped by the subsystem or pathway that their identifiers have in BiGG, VMH, KEGG or MetaCyc, so a group may be only a fragment of its pathway.

- 4-aminobenzoate-glutamate [extracellular space] + H+ [extracellular space] => 4-aminobenzoate-glutamate [cytosol] + H+ [cytosol]. ABG4t2, encoded by k141_34_4.
- 2-Dehydro-3-deoxy-D-gluconate [extracellular space] + H+ [extracellular space] => 2-Dehydro-3-deoxy-D-gluconate [cytosol] + H+ [cytosol]. 2-dehydro-3-deoxy-D-gluconate transport via proton symport, reversible, encoded by k141_40_25. Rhea 29943, 29944; MetaNetX MNXR138207.
- Beta D-Galactose [extracellular space] + H+ [extracellular space] => Beta D-Galactose [cytosol] + H+ [cytosol]. GALt2_3, no gene assigned.
- H+ [extracellular space] + Sodium [extracellular space] => H+ [cytosol] + Sodium [cytosol]. NAt6, encoded by k141_79_19.
- Uracil [extracellular space] + Xanthine [extracellular space] => Uracil [cytosol] + Xanthine [cytosol]. XANt3, encoded by k141_19_27.